One subsystem of R_gnavus (DriesClose/Validation-PaRMMoSaHN), a genome-scale metabolic model of an organism or community that the file does not name: 7 reactions.

- H2O + Acetamide => NH3 + Acetate in the cytosol. Acetamide amidohydrolase (EC 3.5.1.4), no gene assigned.
- H2O + H+ + 2-Phenylacetamide => NH3 + PACT in the cytosol. 2-phenylacetamide amidohydrolase (EC 3.5.1.4), no gene assigned.
- H2O + Indole-3-acetamide => NH3 + Indoleacetate in the cytosol. Indole-3-acetamide amidohydrolase (EC 3.5.1.4), no gene assigned.
- H2O + 4-Guanidinobutanamide => NH3 + 4-Guanidinobutanoate in the cytosol. 4-Guanidinobutanamide amidohydrolase (EC 3.5.1.4), no gene assigned.
- H2O + Acrylamide => NH3 + Acrylate in the cytosol. AMID5 (EC 3.5.1.4), no gene assigned.
- H2O + Benzamide => NH3 + Benzoate in the cytosol. Acylamide aminohydrolase (EC 3.5.1.4), no gene assigned.
- H2O + Monocarboxylic acid amide => NH3 + Carboxylic acid in the cytosol. Monocarboxylic acid amide amidohydrolase (EC 3.5.1.4), no gene assigned.

Subsystem: acrylonitrile degradation I